One subsystem of AGORA2 Enterococcus faecium HM1072, a genome-scale metabolic model of Enterococcus faecium HM1072, version 2.01: 11 reactions and 12 genes.

1. N-Acetylglucosamine Kinase, EC 2.7.1.59
   N-acetyl-D-glucosamine + ATP → N-acetyl-D-glucosamine 6-phosphate(2-) + ADP + proton  (cytosol)
   Rhea 17420; KEGG R01201; MetaNetX MNXR95249

2. N-Acetylglucosamine-6-Phosphate Deacetylase, EC 3.5.1.25
   N-acetyl-D-glucosamine 6-phosphate(2-) + Water → Acetate + D-Glucosamine 6-phosphate  (cytosol)
   Genes: SSM_RS14295
   Rhea 22939; KEGG R02059; MetaNetX MNXR95528

3. Glucosamine-6-Phosphate Deaminase, EC 3.5.99.6
   D-Glucosamine 6-phosphate + Water → D-Fructose 6-phosphate + Ammonium  (cytosol)
   Genes: SSM_RS06710
   Rhea 12175; KEGG R00765; MetaNetX MNXR99905

4. Glutamine-Fructose-6-Phosphate Transaminase, EC 2.6.1.16
   D-Fructose 6-phosphate + L-glutamine → D-Glucosamine 6-phosphate + L-glutamate  (cytosol)
   Genes: 1157487.3.2332.peg
   MetaNetX MNXR100107

5. N-acetylmannosamine 6-phosphate epimerase, EC 5.1.3.9
   N-acetyl-D-mannosamine 6-phosphate(2-) ⇌ N-acetyl-D-glucosamine 6-phosphate(2-)  (cytosol)
   Genes: SSM_RS16925 or SSM_RS15605
   MetaNetX MNXR81674

6. N-Acetyl-D-Mannosamine Kinase, EC 2.7.1.60
   N-acetyl-D-mannosamine + ATP → N-acetyl-D-mannosamine 6-phosphate(2-) + ADP + proton  (cytosol)
   Genes: SSM_RS11785 or SSM_RS15905
   Rhea 25256; KEGG R02705; MetaNetX MNXR95805

7. UDP-N-Acetylglucosamine Diphosphorylase, EC 2.7.7.23
   N-Acetyl-D-glucosamine 1-phosphate + proton + UTP → Diphosphate + UDP-N-acetyl-alpha-D-glucosamine(2-)  (cytosol)
   Genes: 1157487.3.790_5_4.peg
   MetaNetX MNXR105033

8. UDP-N-acetylglucosamine 2-epimerase, EC 5.1.3.14
   UDP-N-acetyl-alpha-D-glucosamine(2-) ⇌ UDP-N-acetyl-D-mannosamine  (cytosol)
   MetaNetX MNXR55976

9. beta-1,4-N-acetylmannosaminyltransferase, EC 2.4.1.187
   UDP-N-acetyl-D-mannosamine + Undecaprenyl diphospho N-acetyl-glucosamine ⇌ N-Acetyl-beta-D-mannosaminyl-1,4-N-acetyl-D- glucosaminyldiphosphoundecaprenol + proton + UDP  (cytosol)
   MetaNetX MNXR71097

10. UDP-N-Acetylglucosamine 4-Epimerase, EC 5.1.3.7
   UDP-N-acetyl-alpha-D-glucosamine(2-) ⇌ UDP-N-acetyl-D-galactosamine(2-)  (cytosol)
   Genes: SSM_RS10760 or SSM_RS17155
   MetaNetX MNXR55978

11. UDP-N-acetylglucosamine 1-carboxyvinyltransferase (EC 2.5.1.7)
   Phosphoenolpyruvate + UDP-N-acetyl-alpha-D-glucosamine(2-) ⇌ hydrogenphosphate + UDP-N-acetyl-3-O-(1-carboxyvinyl)-D-glucosamine  (cytosol)
   Genes: SSM_RS11805 or SSM_RS10110
   MetaNetX MNXR55980

Genes: SSM_RS14295, SSM_RS16925, SSM_RS15605, SSM_RS11785, SSM_RS15905, SSM_RS06710, 1157487.3.2332.peg, SSM_RS10760, SSM_RS17155, SSM_RS11805, SSM_RS10110, 1157487.3.790_5_4.peg

Subsystem: Aminosugar metabolism